A KEGG organism pathway
Organism: Brachyspira pilosicoli P43/6/78 (Prokaryotes > Bacteria > Spirochaetota > Brachyspira)
Derived from the reference map by orthology, which does not show that the pathway is active here.
Only part of this genome's gene assignments is listed here.

## Genes
  BPP43_01930: preprotein translocase subunit SecA [K03070; EC 7.4.2.8]
  BPP43_08660: signal recognition particle GTPase [K03106; EC 3.6.5.4]
  BPP43_03760: signal recognition particle receptor FtsY [K03110]
  BPP43_09440: putative multidrug efflux outer membrane protein [K12340]

The pathway described above: Bacterial secretion system - Brachyspira pilosicoli P43/6/78
KEGG pathway bpip03070
Class: Environmental Information Processing > Membrane transport

Gram-negative bacteria secrete a wide range of proteins whose functions include biogenesis of organelles, such as pilli and flagella, nutrient acquisition, virulence, and efflux of drugs and other toxins. Six distinct secretion systems have been shown to mediate protein export through the inner and outer membranes of Gram-negative bacteria. These pathways are highly conserved throughout the Gram-negative bacterial species. In Gram-positive bacteria, secreted proteins are commonly translocated across the single membrane by the Sec pathway or the two-arginine (Tat) pathway.
